ala_ana (SBRG/MetPath): Unassigned
Organism: Escherichia coli str. K-12 substr. MG1655
27 reactions and 34 genes.

- Trans-Aconitate <=> Cis-Aconitate in the cytosol. Aconitate isomerase (spontaneous) (EC 5.3.3.7), spontaneous (no gene).
- Trans-Aconitate + S-Adenosyl-L-methionine => E-3-carboxy-2-pentenedioate 6-methyl ester + S-Adenosyl-L-homocysteine in the cytosol. Trans-aconitate methyltransferase (EC 2.1.1.144), encoded by tam [b1519].
- Applipoprotein + Phosphatidylethanolamine (dihexadecanoyl, n-C16:0) => 2-Acyl-sn-glycero-3-phosphoethanolamine (n-C16:0) + Lipoprotein in the periplasm. Apolipoprotein N-acyltransferase (phosphatidylethanolamine, periplasm), encoded by lnt [b0657] and lpp [b1677].
- Applipoprotein + Phosphatidylglycerol (dihexadecanoyl, n-C16:0) => 2-Acyl-sn-glycero-3-phosphoglycerol (n-C16:0) + Lipoprotein in the periplasm. Apolipoprotein N-acyltransferase (phosphatidylglycerol, periplasm), encoded by lnt [b0657] and lpp [b1677].
- ATP + H2O => ADP + H+ + Phosphate in the cytosol. ATP maintenance requirement (EC 3.6.1.15, 3.6.1.3, 3.6.1.5), no gene assigned.
- 2 Hydrogen peroxide => 2 H2O + O2 in the cytosol. Catalase (EC 1.11.1.21, 1.11.1.6), encoded by katE [b1732] or katG [b3942]. Closed in the default model.
- ATP + CO2 + Ammonium <=> ADP + Carbamoyl phosphate + 2 H+ in the cytosol. Carbamate kinase (EC 2.7.2.2), encoded by ybcF [b0521] or yahI [b0323] or yqeA [b2874].
- Choline + Nicotinamide adenine dinucleotide => Betaine aldehyde + H+ + Nicotinamide adenine dinucleotide - reduced in the cytosol. Choline dehydrogenase (EC 1.1.1, 1.1.1.1), encoded by betA [b0311].
- Betaine aldehyde + H2O + Nicotinamide adenine dinucleotide => Glycine betaine + 2 H+ + Nicotinamide adenine dinucleotide - reduced in the cytosol. Betaine-aldehyde dehydrogenase (EC 1.2.1.8), encoded by betB [b0312].
- Betaine aldehyde + H2O + Nicotinamide adenine dinucleotide phosphate => Glycine betaine + 2 H+ + Nicotinamide adenine dinucleotide phosphate - reduced in the cytosol. Betaine-aldehyde dehydrogenase (EC 1.2.1.8), encoded by betB [b0312].
- Hydrogen cyanide + Thiosulfate => H+ + Sulfite + Thiocyanate in the cytosol. Cyanide sulfurtransferase (EC 2.8.1.1), encoded by glpE [b3425].
- Ubiquinone-8 [cytosol] + Periplasmic protein disulfide isomerase I (reduced) [periplasm] => Ubiquinol-8 [cytosol] + Periplasmic protein disulfide isomerase I (oxidized) [periplasm]. DsbA protein reoxidation reaction (aerobic), encoded by dsbA [b3860] and dsbB [b1185].
- Menaquinone 8 [cytosol] + Periplasmic protein disulfide isomerase I (reduced) [periplasm] => Menaquinol 8 [cytosol] + Periplasmic protein disulfide isomerase I (oxidized) [periplasm]. DsbA protein reoxidation reaction (anaerobic), encoded by dsbA [b3860] and dsbB [b1185].
- Protein disulfide isomerase II (oxidized) + 2 Reduced glutathione => Protein disulfide isomerase II (reduced) + Oxidized glutathione in the periplasm. DsbC:glutathione thiotransferase, encoded by dsbC [b2893].
- Fused thiol:disulfide interchange protein (oxidized) + Reduced thioredoxin => Fused thiol:disulfide interchange protein (reduced) + Oxidized thioredoxin in the cytosol. DsbD reductase, encoded by (dsbD [b4136] and trxC [b2582]) or (dsbD [b4136] and trxA [b3781]).
- Periplasmic disulfide isomerase/thiol-disulphide oxidase (oxidized) + 2 Reduced glutathione => Periplasmic disulfide isomerase/thiol-disulphide oxidase (reduced) + Oxidized glutathione in the periplasm. DsbG:glutathione thiotransferase, encoded by dsbG [b0604].
- 2 Flavodoxin semi oxidized + Nicotinamide adenine dinucleotide phosphate - reduced => 2 Flavodoxin reduced + H+ + Nicotinamide adenine dinucleotide phosphate in the cytosol. Flavodoxin reductase (NADPH), encoded by (fldA [b0684] and fpr [b3924]) or (fldB [b2895] and fpr [b3924]).
- Glutaredoxin (oxidized) + 2 Reduced glutathione => Glutaredoxin (reduced) + Oxidized glutathione in the cytosol. Glutaredoxin reductase (EC 1.8.4.2), encoded by grxB [b1064] or grxC [b3610] or grxD [b1654] or grxA [b0849].
- 2 Reduced glutathione + Hydrogen peroxide => Oxidized glutathione + 2 H2O in the cytosol. Glutathione peridoxase (EC 1.11.1.9), encoded by btuE [b1710].
- CO2 + H2O <=> H+ + Bicarbonate in the cytosol. HCO3 equilibration reaction (EC 4.2.1.1), encoded by can [b0126] or cynT [b0339].
- Oxalureate + Phosphate => Carbamoyl phosphate + Oxamate in the cytosol. Oxamate transcarbamoylase (EC 2.1.3.5), no gene assigned.
- H2O + Phosphonate => H2 + Phosphate in the periplasm. Phosphonate hydrogenase (periplasm), encoded by phoA [b0383].
- ATP + H2O + Selenide => AMP + Phosphate + Selenophosphate in the cytosol. Selenophosphate synthase (EC 2.7.9.3), encoded by selD [b1764].
- 2 H+ + 2 Superoxide anion => Hydrogen peroxide + O2 in the cytosol. Superoxide dismutase (EC 1.15.1.1), encoded by sodA [b3908] or sodB [b1656]. Closed in the default model.
- 2 H+ + 2 Superoxide anion => Hydrogen peroxide + O2 in the periplasm. Superoxide dismutase (EC 1.15.1.1), encoded by sodC [b1646]. Closed in the default model.
- Hydrogen peroxide + Reduced thioredoxin => 2 H2O + Oxidized thioredoxin in the cytosol. Hydrogen peroxide reductase (thioredoxin) (EC 1.11.1.15, 1.11.1.16), encoded by (bcp [b2480] and trxA [b3781]) or (bcp [b2480] and trxC [b2582]) or btuE [b1710].
- 2 H2O + O2 + Urate => Allantoin + CO2 + Hydrogen peroxide in the cytosol. Uricase (EC 1.7.3.3), no gene assigned.

Genes: tam, lnt, lpp, betB, katE, katG, ybcF, yahI, yqeA, betA, glpE, dsbA, dsbB, dsbC, dsbD, trxC, trxA, dsbG, fldA, fpr, fldB, grxB, grxC, grxD, grxA, btuE, can, cynT, phoA, selD, sodA, sodB, sodC, bcp